One subsystem of synechococcus_standard (Robaina/cgem_galapagos), a genome-scale metabolic model of Synechococcus elongatus PCC 7942 = FACHB-805: 3 reactions and 1 gene.
The model file names no subsystems; reactions are grouped by the subsystem or pathway that their identifiers have in BiGG, VMH, KEGG or MetaCyc, so a group may be only a fragment of its pathway.

reaction | equation | compartment | EC | gene rule | PMID
Adenosylcobyric acid:(R)-1-aminopropan-2-yl phosphate ligase | Adenosyl cobyrinate hexaamide + D-1-Aminopropan-2-ol O-phosphate + ATP -> Adenosyl cobinamide phosphate + ADP + H+ + Orthophosphate | cytosol | 6.3.1.10 | None [Synpcc7942_1441] | -
Protoporphyrinogen oxidase (aerobic) | 3 Oxygen + Protoporphyrinogen IX -> 3 H2O2 + Protoporphyrin | cytosol | - | None [Synpcc7942_0849] | -
Cob(II)yrinic acid a,c-diamide reductase | 2 Cob(II)yrinate a,c diamide + NADH <-> 2 Cob(I)yrinate a,c diamide + H+ + NAD+ | cytosol | - | - | -

Subsystem: Vitamins and Cofactor Biosynthesis